Vitamin B2 metabolism in Escherichia coli KTE159
Subsystem of AGORA2 Escherichia coli KTE159, a genome-scale metabolic model of Escherichia coli KTE159, version 2.01. It holds 14 reactions and 14 genes.

1. 3,4-Dihydroxy-2-butanone-4-phosphate synthase (DB4PS), EC 4.1.99.12
   D-ribulose 5-phosphate(2-) -> 3,4-dihydroxy-2-butanone 4-phosphate + Formate + H+  (cytosol)
   Genes: 1182732.3.2990_6.peg

2. riboflavin synthase (RBFSa), EC 2.5.1.9
   4-(1-D-Ribitylamino)-5-aminouracil + 3,4-dihydroxy-2-butanone 4-phosphate -> 6,7-Dimethyl-8-(1-D-ribityl)lumazine + 2 H2O + phosphate  (cytosol)
   Genes: 1182732.3.403_8.peg

3. riboflavin synthase (RBFSb), EC 2.5.1.9
   2 6,7-Dimethyl-8-(1-D-ribityl)lumazine -> 4-(1-D-Ribitylamino)-5-aminouracil + Riboflavin  (cytosol)
   Genes: 1182732.3.1354_10.peg

4. Riboflavin Kinase (RBFK), EC 2.7.1.26
   ATP + Riboflavin -> ADP + FMN + H+  (cytosol)
   Genes: 1182732.3.4419_17_19.peg

5. FMN Adenylyltransferase (FMNAT), EC 2.7.7.2
   ATP + FMN + H+ -> FAD + Diphosphate  (cytosol)
   Genes: 1182732.3.4419_17_19.peg

6. FMN reductase (FMNRx), EC 1.5.1.29
   FMN + H+ + NADH -> Reduced FMN + NAD+  (cytosol)
   Genes: A31E_RS17620

7. diaminohydroxyphosphoribosylaminopryrimidine deaminase (25drapp) (DHPPDA2), EC 3.5.4.26
   2,5-Diamino-6-(ribosylamino)-4-(3H)-pyrimidinone 5-phosphate + H2O + H+ -> 5-Amino-6-(5-phosphoribosylamino)uracil + Ammonium  (cytosol)
   Genes: 1182732.3.402_2_5.peg

8. 5-amino-6-(5-phosphoribosylamino)uracil reductase (APRAUR), EC 1.1.1.193
   5-Amino-6-(5-phosphoribosylamino)uracil + H+ + NADPH -> 5-Amino-6-(5-phosphoribitylamino)uracil + NADP+  (cytosol)
   Genes: 1182732.3.402_2_5.peg

9. pyrimidine phosphatase (PMDPHT), EC 3.1.3.-
   5-Amino-6-(5-phosphoribitylamino)uracil + H2O -> 4-(1-D-Ribitylamino)-5-aminouracil + phosphate  (cytosol)

10. Ferroxidase (FERO), EC 1.16.3.1
   4 Fe2+ + 4 H+ + O2 -> 4 Fe3+ + 2 H2O  (cytosol)
   Genes: A31E_RS18320

11. GTP cyclohydrolase II (GTPCII), EC 3.5.4.25
   GTP + 3 H2O -> 2,5-Diamino-6-hydroxy-4-(5-phosphoribosylamino)-pyrimidine + Formate + 2 H+ + Diphosphate  (cytosol)
   Genes: 1182732.3."1671.peg or 1182732.3.750".peg

12. diaminohydroxyphosphoribosylaminopyrimidine deaminase (DHPPDA), EC 3.5.4.26
   2,5-Diamino-6-hydroxy-4-(5-phosphoribosylamino)-pyrimidine + H2O + H+ -> 5-Amino-6-(5-phosphoribosylamino)uracil + Ammonium  (cytosol)
   Genes: A31E_RS20095 and A31E_RS20095

13. GTP diphosphokinase (GTPDPK), EC 2.7.6.5
   ATP + GTP -> AMP + Guanosine 3-diphosphate 5-triphosphate + H+  (cytosol)
   Genes: A31E_RS09185 or A31E_RS04130

14. 5-Nucleotidase (dTMP) (NTD5_a), EC 3.1.3.35, 3.1.3.5, 3.1.3.89
   H2O + NMN -> phosphate + N-Ribosylnicotinamide  (cytosol)
   Genes: A31E_RS19770 or A31E_RS02795

Genes: 1182732.3.402_2_5.peg, 1182732.3.2990_6.peg, A31E_RS20095, A31E_RS18320, 1182732.3.4419_17_19.peg, A31E_RS17620, 1182732.3."1671.peg, 1182732.3.750".peg, A31E_RS09185, A31E_RS04130, A31E_RS19770, A31E_RS02795, 1182732.3.403_8.peg, 1182732.3.1354_10.peg